Purine and Pyrimidine Biosynthesis in an organism or community that the file does not name
Subsystem of 120 (SBRG/bigg_models), a genome-scale metabolic model of an organism or community that the file does not name. It holds 26 reactions and 22 genes.

reaction | equation | compartment | EC | gene rule | PMID
Phosphoribosylaminoimidazole carboxylase (mutase rxn) | 5-amino-1-(5-phospho-D-ribosyl)imidazole-4-carboxylate <=> 5-phosphoribosyl-5-carboxyaminoimidazole | cytosol | 5.4.99.18 | c0637 | -
Aspartate carbamoyltransferase | L-Aspartate + Carbamoyl phosphate => H+ + N-Carbamoyl-L-aspartate + Phosphate | cytosol | 2.1.3.2 | (c5344 and c5345) or c5345 | -
Dihydroorotase | H2O + (S)-Dihydroorotate <=> H+ + N-Carbamoyl-L-aspartate | cytosol | 3.5.2.3 | c1329 | -
CTP synthase (glutamine) | ATP + H2O + UTP + L-Glutamine => CTP + L-Glutamate + ADP + Phosphate + 2 H+ | cytosol | 6.3.4.2 | c3345 | -
Dihydoorotic acid dehydrogenase (quinone8) | Ubiquinone-8 + (S)-Dihydroorotate => Ubiquinol-8 + Orotate | cytosol | - | c1081 | -
Orotate phosphoribosyltransferase | Orotidine 5'-phosphate + Diphosphate <=> Orotate + 5-Phospho-alpha-D-ribose 1-diphosphate | cytosol | 2.4.2.10 | c4466 | -
Glutamine phosphoribosyldiphosphate amidotransferase | H2O + 5-Phospho-alpha-D-ribose 1-diphosphate + L-Glutamine => 5-Phospho-beta-D-ribosylamine + L-Glutamate + Diphosphate | cytosol | 2.4.2.14 | c2856 | -
Phosphoribosylglycinamide synthase | ATP + 5-Phospho-beta-D-ribosylamine + Glycine <=> ADP + N1-(5-Phospho-D-ribosyl)glycinamide + Phosphate + H+ | cytosol | 6.3.4.13 | c4963 | -
Phosphoribosylglycinamide formyltransferase | N1-(5-Phospho-D-ribosyl)glycinamide + 10-Formyltetrahydrofolate <=> 5,6,7,8-Tetrahydrofolate + N2-Formyl-N1-(5-phospho-D-ribosyl)glycinamide + H+ | cytosol | 2.1.2.2 | c3018 | -
Phosphoribosylformylglycinamidine synthase | ATP + N2-Formyl-N1-(5-phospho-D-ribosyl)glycinamide + L-Glutamine + H2O => H+ + L-Glutamate + ADP + 2-(Formamido)-N1-(5-phospho-D-ribosyl)acetamidine + Phosphate | cytosol | 6.3.5.3 | c3080 | -
Phosphoribosylaminoimidazole synthase | ATP + 2-(Formamido)-N1-(5-phospho-D-ribosyl)acetamidine => 2 H+ + 5-amino-1-(5-phospho-D-ribosyl)imidazole + ADP + Phosphate | cytosol | 6.3.3.1 | c3017 | -
Phosphoribosylaminoimidazole carboxylase | Bicarbonate + 5-amino-1-(5-phospho-D-ribosyl)imidazole + ATP => H+ + ADP + 5-phosphoribosyl-5-carboxyaminoimidazole + Phosphate | cytosol | 6.3.4.18 | c0636 | -
Phosphoribosylaminoimidazolecarboxamide formyltransferase | 5-Amino-1-(5-Phospho-D-ribosyl)imidazole-4-carboxamide + 10-Formyltetrahydrofolate <=> 5,6,7,8-Tetrahydrofolate + 5-Formamido-1-(5-phospho-D-ribosyl)imidazole-4-carboxamide | cytosol | 2.1.2.3 | c4964 | -
IMP cyclohydrolase | H2O + IMP <=> 5-Formamido-1-(5-phospho-D-ribosyl)imidazole-4-carboxamide | cytosol | 2.1.2.3, 3.5.4.10 | c4964 | -
GAR transformylase-T | ATP + N1-(5-Phospho-D-ribosyl)glycinamide + Formate => H+ + N2-Formyl-N1-(5-phospho-D-ribosyl)glycinamide + Phosphate + ADP | cytosol | 2.1.2, 2.1.2.- | purT | -
Dihydroorotic acid (menaquinone-8) | Menaquinone 8 + (S)-Dihydroorotate => Orotate + Menaquinol 8 | cytosol | - | c1081 | -
Orotidine-5'-phosphate decarboxylase | H+ + Orotidine 5'-phosphate => CO2 + UMP | cytosol | 4.1.1.23 | c1750 | -
Phosphoribosylaminoimidazolesuccinocarboxamide synthase | 5-amino-1-(5-phospho-D-ribosyl)imidazole-4-carboxylate + ATP + L-Aspartate => H+ + ADP + Phosphate + (S)-2-[5-Amino-1-(5-phospho-D-ribosyl)imidazole-4-carboxamido]succinate | cytosol | 6.3.2.6 | c3004 | -
Adenylosuccinate lyase | (S)-2-[5-Amino-1-(5-phospho-D-ribosyl)imidazole-4-carboxamido]succinate <=> 5-Amino-1-(5-Phospho-D-ribosyl)imidazole-4-carboxamide + Fumarate | cytosol | 4.3.2.2 | c1510 | -
Adenylsuccinate lyase | N6-(1,2-Dicarboxyethyl)-AMP <=> AMP + Fumarate | cytosol | 4.3.2.2 | c1510 | -
Fumarate dependent DHORD | (S)-Dihydroorotate + Fumarate => Orotate + Succinate | cytosol | 1.3.98.1 | - | -
PRASCS | 5-amino-1-(5-phospho-D-ribosyl)imidazole-4-carboxylate + ATP + L-Aspartate <=> H+ + (S)-2-[5-Amino-1-(5-phospho-D-ribosyl)imidazole-4-carboxamido]succinate + ADP + Phosphate | cytosol | - | c3004 | -
Adenylosuccinate synthase | GTP + L-Aspartate + IMP => 2 H+ + GDP + N6-(1,2-Dicarboxyethyl)-AMP + Phosphate | cytosol | 6.3.4.4 | c5261 | -
GMP reductase | Nicotinamide adenine dinucleotide phosphate - reduced + 2 H+ + GMP => Nicotinamide adenine dinucleotide phosphate + Ammonium + IMP | cytosol | 1.7.1.7 | c0124 | -
IMP dehydrogenase | H2O + Nicotinamide adenine dinucleotide + IMP => H+ + Nicotinamide adenine dinucleotide - reduced + Xanthosine 5'-phosphate | cytosol | 1.1.1.205 | c3027 | -
GMP synthase | ATP + H2O + L-Glutamine + Xanthosine 5'-phosphate => GMP + 2 H+ + AMP + L-Glutamate + Diphosphate | cytosol | 6.3.5.2 | c3026 | -

Genes: c1510, c5261, c4964, c0636, c0637, c5344, c5345, c3345, c1081, c1329, c3018, purT, c2856, c0124, c3026, c3027, c1750, c4466, c4963, c3017, c3004, c3080